De Novo Triacylglycerol Biosynthesis TG(14:0/20:3(8Z,11Z,14Z)/16:1(9Z)) (SMP0032474, PW033374)

Organism: Homo sapiens
Category: Metabolic

Summary:
A triglyceride (TG, triacylglycerol, TAG, or triacylglyceride) is an ester derived from glycerol and three fatty acids. Triglycerides are the main constituents of body fat in humans and other animals, as well as vegetable fat. They are also present in the blood to enable the bidirectional transference of adipose fat and blood glucose from the liver, and are a major component of human skin oils. (Wikipedia) De novo biosynthesis of triglycerides is also known as the phosphatidic acid pathway, and it is mainly associated with the liver and adipose tissue. All membrane-localized enzymes are coloured dark green in the image. First, dihydroxyacetone phosphate (or glycerone phosphate) from glycolysis is used by the cytosolic enzyme glycerol-3-phosphate dehydrogenase [NAD(+)] to synthesize sn-glycerol 3-phosphate. Second, the mitochondrial outer membrane enzyme glycerol-3-phosphate acyltransferase esterifies an acyl-group to the sn-1 position of sn-glycerol 3-phosphate to form 1-acyl-sn-glycerol 3-phosphate (lysophosphatidic acid or LPA). The next three steps are localized to the endoplasmic reticulum membrane. The enzyme 1-acyl-sn-glycerol-3-phosphate acyltransferase converts LPA into phosphatidic acid (1,2-diacyl-sn-glycerol 3-phosphate) by esterifying an acyl-group to the sn-2 position of the glycerol backbone. Next, magnesium-dependent phosphatidate phosphatase catalyzes the conversion of phosphatidic acid into diacylglycerol. Last, the enzyme diacylglycerol O-acyltransferase synthesizes triacylglycerol from diacylglycerol and a fatty acyl-CoA.

Reactions and transport:
1. NADH + Dihydroxyacetone phosphate + Hydrogen Ion => NAD + Glycerol 3-phosphate; catalysed by Glycerol-3-phosphate dehydrogenase [NAD(+)], cytoplasmic (GPD1)
2. Tetradecanoyl-CoA + Glycerol 3-phosphate => Coenzyme A + LPA(14:0/0:0); catalysed by Glycerol-3-phosphate acyltransferase 1, mitochondrial (GPAM)
3. Dihomo-gamma-Linolenoyl-CoA + LPA(14:0/0:0) => Coenzyme A + PA(14:0/20:3(8Z,11Z,14Z)); catalysed by 1-acyl-sn-glycerol-3-phosphate acyltransferase alpha (AGPAT1)
4. Water + PA(14:0/20:3(8Z,11Z,14Z)) => DG(14:0/20:3(8Z,11Z,14Z)/0:0) + Phosphate; catalysed by Phosphatidate phosphatase LPIN1 (LPIN1)
5. DG(14:0/20:3(8Z,11Z,14Z)/0:0) + Palmitoleyl-CoA => Coenzyme A + TG(14:0/20:3(8Z,11Z,14Z)/16:1(9Z)); catalysed by Diacylglycerol O-acyltransferase 1 (DGAT1)

Linked pathways:
Glycolysis via Dihydroxyacetone phosphate

Proteins:
Glycerol-3-phosphate acyltransferase 1, mitochondrial (GPAM, Q9HCL2); Glycerol-3-phosphate dehydrogenase [NAD(+)], cytoplasmic (GPD1, P21695); 1-acyl-sn-glycerol-3-phosphate acyltransferase alpha (AGPAT1, Q99943); Diacylglycerol O-acyltransferase 1 (DGAT1, O75907); Phosphatidate phosphatase LPIN1 (LPIN1, Q14693)

Metabolites:
Coenzyme A; DG(14:0/20:3(8Z,11Z,14Z)/0:0); Dihomo-gamma-Linolenoyl-CoA; Dihydroxyacetone phosphate; Glycerol 3-phosphate; Hydrogen Ion; LPA(14:0/0:0); NAD; NADH; PA(14:0/20:3(8Z,11Z,14Z)); Palmitoleyl-CoA; Phosphate; TG(14:0/20:3(8Z,11Z,14Z)/16:1(9Z)); Tetradecanoyl-CoA; Water

References:
PMID 18238778, PMID 21873652, PMID 16214399, PMID 8944226, PMID 24549054, PMID 7772607, PMID 14702039, PMID 17974005